Path2Models BMID000000141209: Glycolysis / Gluconeogenesis
Organism: Streptococcus gallolyticus (strain ATCC BAA-2069)
43 reactions and 41 genes.
The model assigns no subsystems; reactions are grouped by the KEGG pathway of their KEGG reaction, so a group may be only a fragment of its pathway. Arrows are two-way because the pipeline did not curate directions.

1. D-fructose-1,6-bisphosphate D-glyceraldehyde-3-phosphate-lyase (glycerone-phosphate-forming) (MNXR2184_i), EC 4.1.2.13
   D-fructofuranose 1,6-bisphosphate(4-) <=> D-glyceraldehyde 3-phosphate + glycerone phosphate  (intracellular)
   Genes: SGGBAA2069_c02880

2. D-glyceraldehyde-3-phosphate:NAD+ oxidoreductase (phosphorylating) (MNXR2549_i), EC 1.2.1.12, 1.2.1.13, 1.2.1.59
   H(+) + NADH(2-) + 3-phosphonato-D-glyceroyl phosphate(4-) <=> D-glyceraldehyde 3-phosphate + NAD(+) + phosphate  (intracellular)
   Genes: SGGBAA2069_c19510

3. D-glyceraldehyde-3-phosphate aldose-ketose-isomerase (MNXR5115_i), EC 5.3.1.1
   glycerone phosphate <=> D-glyceraldehyde 3-phosphate  (intracellular)
   Genes: SGGBAA2069_c15320

4. D-glyceraldehyde 3-phosphate:NADP+ oxidoreductase (MNXR6972_i), EC 1.2.1.9
   H2O + NADP(+) + D-glyceraldehyde 3-phosphate <=> 2 H(+) + 3-phospho-D-glycerate + NADPH  (intracellular)
   Genes: SGGBAA2069_c07190

5. 2-Phospho-D-glycerate 2,3-phosphomutase (MNXR4195_i), EC 5.4.2.1, 5.4.2.4
   3-phospho-D-glycerate <=> 2-phospho-D-glycerate  (intracellular)
   Genes: SGGBAA2069_c02700 or SGGBAA2069_c05870 or SGGBAA2069_c09800 or SGGBAA2069_c09810 or SGGBAA2069_c09820 or SGGBAA2069_c15450

6. 2-phospho-D-glycerate hydro-lyase (phosphoenolpyruvate-forming) (MNXR1898_i), EC 4.2.1.11
   H2O + phosphoenolpyruvate <=> 2-phospho-D-glycerate  (intracellular)
   Genes: SGGBAA2069_c14810

7. ATP:3-phospho-D-glycerate 1-phosphotransferase (MNXR4189_i), EC 2.7.2.3
   3-phosphonato-D-glyceroyl phosphate(4-) + ADP <=> 3-phospho-D-glycerate + ATP  (intracellular)
   Genes: SGGBAA2069_c19500

8. D-glyceraldehyde-3-phosphate:ferredoxin oxidoreductase (MNXR8399_i), EC 1.2.7.5, 1.2.7.6
   2 H(+) + 3-phospho-D-glycerate + 2 reduced ferredoxin <=> 2 oxidized ferredoxin + H2O + D-glyceraldehyde 3-phosphate  (intracellular)
   Genes: SGGBAA2069_c07190

9. D-glyceraldehyde-3-phosphate:NADP+ oxidoreductase (phosphorylating) (MNXR2550_i), EC 1.2.1.13, 1.2.1.59
   H(+) + 3-phosphonato-D-glyceroyl phosphate(4-) + NADPH <=> NADP(+) + D-glyceraldehyde 3-phosphate + phosphate  (intracellular)
   Genes: SGGBAA2069_c19510

10. Ethanol:NADP+ oxidoreductase (MNXR649_i), EC 1.1.1.1, 1.1.1.184, 1.1.1.191, 1.1.1.2, 1.1.1.21, 1.1.1.215, 1.1.1.263, 1.1.1.265, 1.1.1.283, 1.1.1.71, 1.1.1.72, 1.1.1.79, 1.1.1.91
   H(+) + NADPH + acetaldehyde <=> ethanol + NADP(+)  (intracellular)
   Genes: SGGBAA2069_c02350 or SGGBAA2069_c18840

11. ethanol:NAD+ oxidoreductase (MNXR648_i), EC 1.1.1.1, 1.1.1.6, 1.1.1.71, 1.1.1.78
   H(+) + NADH(2-) + acetaldehyde <=> ethanol + NAD(+)  (intracellular)
   Genes: SGGBAA2069_c02350 or SGGBAA2069_c18840

12. ethanol:cytochrome c oxidoreductase (MNXR59803_i), EC 1.1.2.8
   2 H(+) + 2 ferrocytochrome c + acetaldehyde <=> 2 ferricytochrome c + ethanol  (intracellular)
   Genes: SGGBAA2069_c02350 or SGGBAA2069_c18840

13. ethanol:cytochrome c oxidoreductase (MNXR61040_i), EC 1.1.2.7
   2 H(+) + 2 a reduced cytochrome cL + acetaldehyde <=> ethanol + 2 Cytochrome cL  (intracellular)
   Genes: SGGBAA2069_c02350 or SGGBAA2069_c18840

14. (S)-Lactate:NAD+ oxidoreductase (MNXR3215_i), EC 1.1.1.27
   H(+) + NADH(2-) + pyruvate <=> (S)-lactate + NAD(+)  (intracellular)
   Genes: SGGBAA2069_c11170 or SGGBAA2069_c13390 or SGGBAA2069_c19920

15. enzyme N6-(dihydrolipoyl)lysine:NAD+ oxidoreductase (MNXR60456_i), EC 1.8.1.4
   H(+) + NADH(2-) + Enzyme N6-(lipoyl)lysine <=> dihydrolipoylprotein + NAD(+)  (intracellular)
   Genes: SGGBAA2069_c08490 or SGGBAA2069_c08460 or SGGBAA2069_c08470 or SGGBAA2069_c08480

16. acetyl-CoA:enzyme N6-(dihydrolipoyl)lysine S-acetyltransferase (MNXR15075_i), EC 2.3.1.12
   dihydrolipoylprotein + acetyl-CoA(4-) <=> CoA + [Dihydrolipoyllysine-residue acetyltransferase] S-acetyldihydrolipoyllysine  (intracellular)
   Genes: SGGBAA2069_c08480 or SGGBAA2069_c08460 or SGGBAA2069_c08470 or SGGBAA2069_c08490

17. R03270 (MNXR59470_i), EC 1.2.4.1
   H(+) + [Dihydrolipoyllysine-residue acetyltransferase] S-acetyldihydrolipoyllysine + Thiamine diphosphate <=> 2-Hydroxyethyl-ThPP + Enzyme N6-(lipoyl)lysine  (intracellular)
   Genes: SGGBAA2069_c08460 or SGGBAA2069_c08470 or SGGBAA2069_c08480 or SGGBAA2069_c08490

18. pyruvate:thiamin diphosphate acetaldehydetransferase (decarboxylating) (MNXR59103_i), EC 1.2.4.1, 2.2.1.6, 4.1.1.1
   H(+) + H(+) + pyruvate + Thiamine diphosphate <=> CO(2) + 2-Hydroxyethyl-ThPP  (intracellular)
   Genes: SGGBAA2069_c08460 or SGGBAA2069_c08470 or SGGBAA2069_c02930 or SGGBAA2069_c02940 or SGGBAA2069_c08140 or SGGBAA2069_c08480 or SGGBAA2069_c08490

19. ATP:oxaloacetate carboxy-lyase (transphosphorylating;phosphoenolpyruvate-forming) (MNXR4383_i), EC 4.1.1.49
   CO(2) + ADP + phosphoenolpyruvate <=> ATP + oxaloacetate  (intracellular)
   Genes: SGGBAA2069_c07200 or SGGBAA2069_c15370

20. GTP:oxaloacetate carboxy-lyase (adding GTP;phosphoenolpyruvate-forming) (MNXR55831_i), EC 4.1.1.32
   H(+) + oxaloacetate + GTP <=> CO(2) + GDP(2-) + phosphoenolpyruvate  (intracellular)
   Genes: SGGBAA2069_c07200 or SGGBAA2069_c15370

21. pyruvate:ferredoxin 2-oxidoreductase (CoA-acetylating) (MNXR56605_i), EC 1.2.7.-, 1.2.7.1
   H(+) + CO(2) + reduced ferredoxin + acetyl-CoA(4-) <=> CoA + oxidized ferredoxin + pyruvate  (intracellular)
   Genes: SGGBAA2069_c08460 or SGGBAA2069_c08470 or SGGBAA2069_c08480 or SGGBAA2069_c08490 or SGGBAA2069_c19030

22. ATP:pyruvate 2-O-phosphotransferase (MNXR4545_i), EC 2.7.1.40
   pyruvate + ATP <=> H(+) + ADP + phosphoenolpyruvate  (intracellular)
   Genes: SGGBAA2069_c09650 or SGGBAA2069_c14630

23. ITP:oxaloacetate carboxy-lyase (adding ITP; phosphoenolpyruvate-forming) (MNXR57656_i), EC 4.1.1.32, 4.1.1.49
   H(+) + CO(2) + phosphoenolpyruvate + IDP <=> ITP(3-) + oxaloacetate  (intracellular)
   Genes: SGGBAA2069_c07200 or SGGBAA2069_c15370

24. ATP:D-fructose-6-phosphate 1-phosphotransferase (MNXR39694_i), EC 2.7.1.11
   H(+) + D-fructofuranose 1,6-bisphosphate(4-) + ADP <=> ATP + beta-D-fructofuranose 6-phosphate(2-)  (intracellular)
   Genes: SGGBAA2069_c09640

25. alpha-D-Glucose 6-phosphate ketol-isomerase (MNXR35757_i), EC 5.3.1.9
   beta-D-fructofuranose 6-phosphate(2-) <=> alpha-D-glucose 6-phosphate(2-)  (intracellular)
   Genes: SGGBAA2069_c20940

26. Protein-N(pai)-phosphohistidine:sugar N(pai)-phosphotransferase (MNXR15133_i), EC 2.7.1.69
   2 H(+) + alpha-D-glucose 6-phosphate(2-) + Protein histidine <=> D-glucopyranose + Protein N(pi)-phospho-L-histidine  (intracellular)
   Genes: SGGBAA2069_c01660

27. Protein-N(pai)-phosphohistidine:sugar N(pai)-phosphotransferase (MNXR15929_i), EC 2.7.1.69
   2 H(+) + arbutin 6-phosphate + Protein histidine <=> hydroquinone O-beta-D-glucopyranoside + Protein N(pi)-phospho-L-histidine  (intracellular)
   Genes: SGGBAA2069_c01660

28. Protein-N(pai)-phosphohistidine:sugar N(pai)-phosphotransferase (MNXR59641_i), EC 2.7.1.69
   2 H(+) + salicin-6-phosphate + Protein histidine <=> salicin + Protein N(pi)-phospho-L-histidine  (intracellular)
   Genes: SGGBAA2069_c01660

29. alpha-D-Glucose 1-phosphate 1,6-phosphomutase (MNXR34277_i), EC 5.4.2.10, 5.4.2.2, 5.4.2.5, 5.4.2.6, 5.4.2.8
   alpha-D-glucose 6-phosphate(2-) <=> alpha-D-glucose 1-phosphate(2-)  (intracellular)
   Genes: SGGBAA2069_c11110

30. alpha-D-Glucose 6-phosphate ketol-isomerase (MNXR6501_i), EC 5.1.3.15, 5.3.1.9
   alpha-D-glucose 6-phosphate(2-) <=> beta-D-glucose 6-phosphate(2-)  (intracellular)
   Genes: SGGBAA2069_c20940

31. D-glucose-6-phosphate aldose-ketose-isomerase (MNXR31472_i), EC 5.3.1.9
   beta-D-fructofuranose 6-phosphate(2-) <=> beta-D-glucose 6-phosphate(2-)  (intracellular)
   Genes: SGGBAA2069_c20940

32. ATP:beta-D-glucose 6-phosphotransferase (MNXR5673_i), EC 2.7.1.1, 2.7.1.2
   H(+) + beta-D-glucose 6-phosphate(2-) + ADP <=> beta-D-glucose + ATP  (intracellular)
   Genes: SGGBAA2069_c05300

33. D-glucose 1-epimerase (MNXR6549_i), EC 5.1.3.3
   beta-D-glucose <=> alpha-D-glucose  (intracellular)
   Genes: SGGBAA2069_c01550

34. ATP:alpha-D-glucose 6-phosphotransferase (MNXR14890_i), EC 2.7.1.1, 2.7.1.2
   H(+) + alpha-D-glucose 6-phosphate(2-) + ADP <=> ATP + alpha-D-glucose  (intracellular)
   Genes: SGGBAA2069_c05300

35. alpha-D-Glucose 6-phosphate phosphohydrolase (MNXR14892_i), EC 3.1.3.9
   H2O + alpha-D-glucose 6-phosphate(2-) <=> phosphate + alpha-D-glucose  (intracellular)
   Genes: SGGBAA2069_c05300

36. Polyphosphate:D-glucose 6-phosphotransferase (MNXR14977_i), EC 2.7.1.63
   an oligophosphate + alpha-D-glucose <=> an oligophosphate + alpha-D-glucose 6-phosphate(2-)  (intracellular)
   Genes: SGGBAA2069_c05300

37. Polyphosphate:D-glucose 6-phosphotransferase (MNXR14975_i), EC 2.7.1.63
   beta-D-glucose + an oligophosphate <=> an oligophosphate + beta-D-glucose 6-phosphate(2-)  (intracellular)
   Genes: SGGBAA2069_c05300

38. Arbutin 6-phosphate glucohydrolase (MNXR15930_i), EC 3.2.1.86
   H2O + arbutin 6-phosphate <=> hydroquinone + beta-D-glucose 6-phosphate(2-)  (intracellular)
   Genes: SGGBAA2069_c01720 or SGGBAA2069_c03980 or SGGBAA2069_c09790 or SGGBAA2069_c09980 or SGGBAA2069_c11910 or SGGBAA2069_c12080

39. Salicin 6-phosphate glucohydrolase (MNXR54928_i), EC 3.2.1.86
   H2O + salicin-6-phosphate <=> salicyl alcohol + beta-D-glucose 6-phosphate(2-)  (intracellular)
   Genes: SGGBAA2069_c01720 or SGGBAA2069_c03980 or SGGBAA2069_c09790 or SGGBAA2069_c09980 or SGGBAA2069_c11910 or SGGBAA2069_c12080

40. ADP:D-glucose 6-phosphotransferase (MNXR18585_i), EC 2.7.1.147
   H(+) + AMP + beta-D-glucose 6-phosphate(2-) <=> beta-D-glucose + ADP  (intracellular)
   Genes: SGGBAA2069_c05300

41. ADP:D-glucose 6-phosphotransferase (MNXR18584_i), EC 2.7.1.147
   H(+) + AMP + alpha-D-glucose 6-phosphate(2-) <=> ADP + alpha-D-glucose  (intracellular)
   Genes: SGGBAA2069_c05300

42. D-Fructose-1,6-bisphosphate 1-phosphohydrolase (MNXR39683_i), EC 3.1.3.11
   H2O + D-fructofuranose 1,6-bisphosphate(4-) <=> beta-D-fructofuranose 6-phosphate(2-) + phosphate  (intracellular)
   Genes: SGGBAA2069_c09640

43. ADP:D-fructose-6-phosphate 1-phosphotransferase (MNXR39702_i), EC 2.7.1.146
   H(+) + AMP + D-fructofuranose 1,6-bisphosphate(4-) <=> ADP + beta-D-fructofuranose 6-phosphate(2-)  (intracellular)
   Genes: SGGBAA2069_c09640

Genes: SGGBAA2069_c02880, SGGBAA2069_c02350, SGGBAA2069_c18840, SGGBAA2069_c08460, SGGBAA2069_c08470, SGGBAA2069_c02930, SGGBAA2069_c02940, SGGBAA2069_c08140, SGGBAA2069_c08480, SGGBAA2069_c08490, SGGBAA2069_c11170, SGGBAA2069_c13390, SGGBAA2069_c19920, SGGBAA2069_c09650, SGGBAA2069_c14630, SGGBAA2069_c14810, SGGBAA2069_c02700, SGGBAA2069_c05870, SGGBAA2069_c09800, SGGBAA2069_c09810, SGGBAA2069_c09820, SGGBAA2069_c15450, SGGBAA2069_c19510, SGGBAA2069_c15320, SGGBAA2069_c09640, SGGBAA2069_c01660, SGGBAA2069_c20940, SGGBAA2069_c11110, SGGBAA2069_c05300, SGGBAA2069_c01550, SGGBAA2069_c19500, SGGBAA2069_c01720, SGGBAA2069_c03980, SGGBAA2069_c09790, SGGBAA2069_c09980, SGGBAA2069_c11910, SGGBAA2069_c12080, SGGBAA2069_c07200, SGGBAA2069_c15370, SGGBAA2069_c07190, SGGBAA2069_c19030